One subsystem of GCA_042849935.1 (dienerlab/2026_strain_course), a genome-scale metabolic model of an organism or community that the file does not name: 21 reactions and 8 genes.

1. Ethanol:NAD+ oxidoreductase, EC 1.1.1.1
   NAD + Ethanol <-> H+ + NADH + Acetaldehyde  (cytosol)
   Genes: BAABZL010000001_1_1626 or BAABZL010000001_1_2250 or BAABZL010000001_1_370 or BAABZL010000001_1_4025 or BAABZL010000001_1_4303 or BAABZL010000001_1_5797 or BAABZL010000001_1_5799

2. acetaldehyde:NAD+ oxidoreductase (CoA-acetylating), EC 1.2.1.10
   NAD + CoA + Acetaldehyde <-> H+ + NADH + Acetyl-CoA  (cytosol)
   Genes: BAABZL010000001_1_5797

3. pyruvate ferredoxin oxidoreductase, EC 1.2.7.1
   H+ + CO2 + Acetyl-CoA + 2 Reducedferredoxin <-> Pyruvate + CoA + 2 Oxidizedferredoxin  (cytosol)

4. Glycerol:NAD+ oxidoreductase, EC 1.1.1.1
   NAD + Glycerol <-> H+ + NADH + D-Glyceraldehyde  (cytosol)
   Genes: BAABZL010000001_1_1626 or BAABZL010000001_1_2250 or BAABZL010000001_1_370 or BAABZL010000001_1_4025 or BAABZL010000001_1_4303 or BAABZL010000001_1_5133 or BAABZL010000001_1_5797 or BAABZL010000001_1_5799

5. butanal:NAD+ oxidoreductase (CoA-acylating), EC 1.2.1.57
   NAD + CoA + Butanal <-> H+ + NADH + Butyryl-CoA  (cytosol)
   Genes: BAABZL010000001_1_5797

6. Retinol:NAD+ oxidoreductase, EC 1.1.1.1
   NAD + Retinol <-> H+ + NADH + Retinal  (cytosol)
   Genes: BAABZL010000001_1_1626 or BAABZL010000001_1_2250 or BAABZL010000001_1_370 or BAABZL010000001_1_4025 or BAABZL010000001_1_4303 or BAABZL010000001_1_5797 or BAABZL010000001_1_5799

7. (R)-Mevalonate:NAD+ oxidoreductase, EC 1.1.1.1
   NADH + Mevaldate -> NAD + Mevalonic acid  (cytosol)
   Genes: BAABZL010000001_1_1626 or BAABZL010000001_1_2250 or BAABZL010000001_1_370 or BAABZL010000001_1_4025 or BAABZL010000001_1_4303 or BAABZL010000001_1_5797 or BAABZL010000001_1_5799

8. Propane-1,3-diol:NAD+ 1-oxidoreductase, EC 1.1.1.1
   H+ + NADH + Propanal <-> NAD + Optal  (cytosol)
   Genes: BAABZL010000001_1_1626 or BAABZL010000001_1_2250 or BAABZL010000001_1_370 or BAABZL010000001_1_4025 or BAABZL010000001_1_4303 or BAABZL010000001_1_5797 or BAABZL010000001_1_5799

9. Phenylethylalcohol:NAD+ oxidoreductase, EC 1.1.1.1
   NAD + 2-phenylethanol <-> H+ + NADH + alpha-Tolualdehyde  (cytosol)
   Genes: BAABZL010000001_1_1626 or BAABZL010000001_1_2250 or BAABZL010000001_1_370 or BAABZL010000001_1_4025 or BAABZL010000001_1_4303 or BAABZL010000001_1_5797 or BAABZL010000001_1_5799

10. 4-Hydroxyphenylethanol:NAD+ oxidoreductase, EC 1.1.1.1
   NAD + Tyrosol <-> H+ + NADH + 4-Hydroxyphenylacetaldehyde  (cytosol)
   Genes: BAABZL010000001_1_1626 or BAABZL010000001_1_2250 or BAABZL010000001_1_370 or BAABZL010000001_1_4025 or BAABZL010000001_1_4303 or BAABZL010000001_1_5797 or BAABZL010000001_1_5799

11. rxn03282, EC 1.1.1.1
   NAD + 5beta-Cholestane-3alpha,7alpha,26-triol <-> H+ + NADH + 3alpha,7alpha-Dihydroxy-5beta-cholestan-26-al  (cytosol)
   Genes: BAABZL010000001_1_1626 or BAABZL010000001_1_2250 or BAABZL010000001_1_370 or BAABZL010000001_1_4025 or BAABZL010000001_1_4303 or BAABZL010000001_1_5797 or BAABZL010000001_1_5799

12. 3,4-Dihydroxyphenylethyleneglycol:NAD+ oxidoreductase, EC 1.1.1.1
   NAD + 3,4-Dihydroxyphenylethyleneglycol <-> H+ + NADH + 3,4-Dihydroxymandelaldehyde  (cytosol)
   Genes: BAABZL010000001_1_1626 or BAABZL010000001_1_2250 or BAABZL010000001_1_370 or BAABZL010000001_1_4025 or BAABZL010000001_1_4303 or BAABZL010000001_1_5797 or BAABZL010000001_1_5799

13. 3-Methylbutanol:NAD(P) oxidoreductase, EC 1.1.1.1
   NAD + Isoamyl alcohol <-> H+ + NADH + 3-Methylbutanal  (cytosol)
   Genes: BAABZL010000001_1_1626 or BAABZL010000001_1_2250 or BAABZL010000001_1_370 or BAABZL010000001_1_4025 or BAABZL010000001_1_4303 or BAABZL010000001_1_5797 or BAABZL010000001_1_5799

14. 1-hydroxymethylnaphthalene:NAD+ oxidoreductase, EC 1.1.1.1
   NAD + 1-Naphthalenemethanol <-> H+ + NADH + 1-Naphthaldehyde  (cytosol)
   Genes: BAABZL010000001_1_1626 or BAABZL010000001_1_2250 or BAABZL010000001_1_370 or BAABZL010000001_1_4025 or BAABZL010000001_1_4303 or BAABZL010000001_1_5797 or BAABZL010000001_1_5799

15. (2-naphthyl)methanol:NAD+ oxidoreductase, EC 1.1.1.1
   NAD + (2-Naphthyl)methanol <-> H+ + NADH + 2-Naphthaldehyde  (cytosol)
   Genes: BAABZL010000001_1_1626 or BAABZL010000001_1_2250 or BAABZL010000001_1_370 or BAABZL010000001_1_4025 or BAABZL010000001_1_4303 or BAABZL010000001_1_5797 or BAABZL010000001_1_5799

16. Trichloroethanol:NAD+ oxidoreductase, EC 1.1.1.1
   H+ + NADH + Chloral hydrate -> H2O + NAD + Trichloroethanol  (cytosol)
   Genes: BAABZL010000001_1_1626 or BAABZL010000001_1_2250 or BAABZL010000001_1_370 or BAABZL010000001_1_4025 or BAABZL010000001_1_4303 or BAABZL010000001_1_5797 or BAABZL010000001_1_5799

17. alcophosphamide:NAD+ oxidoreductase, EC 1.1.1.1
   H+ + NADH + Aldophosphamide <-> NAD + Alcophosphamide  (cytosol)
   Genes: BAABZL010000001_1_1626 or BAABZL010000001_1_2250 or BAABZL010000001_1_370 or BAABZL010000001_1_4025 or BAABZL010000001_1_4303 or BAABZL010000001_1_5797 or BAABZL010000001_1_5799

18. 2-phenyl-1,3-propanediol monocarbamate:NAD+ oxidoreductase, EC 1.1.1.1
   NAD + 2-Phenyl-1,3-propanediol monocarbamate <-> H+ + NADH + 3-Carbamoyl-2-phenylpropionaldehyde  (cytosol)
   Genes: BAABZL010000001_1_1626 or BAABZL010000001_1_2250 or BAABZL010000001_1_370 or BAABZL010000001_1_4025 or BAABZL010000001_1_4303 or BAABZL010000001_1_5797 or BAABZL010000001_1_5799

19. 4-hydroxy-5-phenyltetrahydro-1,3-oxazin-2-one:NAD+ oxidoreductase, EC 1.1.1.1
   NAD + 4-Hydroxy-5-phenyltetrahydro-1,3-oxazin-2-one <-> H+ + NADH + 5-Phenyl-1,3-oxazinane-2,4-dione  (cytosol)
   Genes: BAABZL010000001_1_1626 or BAABZL010000001_1_2250 or BAABZL010000001_1_370 or BAABZL010000001_1_4025 or BAABZL010000001_1_4303 or BAABZL010000001_1_5797 or BAABZL010000001_1_5799

20. trans-3-Chloro-2-propene-1-ol:NAD+ oxidoreductase, EC 1.1.1.1
   NAD + trans-3-Chloro-2-propene-1-ol <-> H+ + NADH + 3-Chloroallyl aldehyde  (cytosol)
   Genes: BAABZL010000001_1_1626 or BAABZL010000001_1_2250 or BAABZL010000001_1_370 or BAABZL010000001_1_4025 or BAABZL010000001_1_4303 or BAABZL010000001_1_5797 or BAABZL010000001_1_5799

21. cis-3-Chloro-2-propene-1-ol:NAD+ oxidoreductase, EC 1.1.1.1
   NAD + cis-3-Chloro-2-propene-1-ol <-> H+ + NADH + cis-3-Chloroallyl aldehyde  (cytosol)
   Genes: BAABZL010000001_1_1626 or BAABZL010000001_1_2250 or BAABZL010000001_1_370 or BAABZL010000001_1_4025 or BAABZL010000001_1_4303 or BAABZL010000001_1_5797 or BAABZL010000001_1_5799

Subsystem: pyruvate fermentation to ethanol III